panAcidaminococcus_sp_D21 (opencobra/cobratoolbox), a genome-scale metabolic model of Acidaminococcus intestini: subsystems with one or two reactions

1. 4-Nitrophenyl phosphate phosphohydrolase
   4-nitrophenyl phosphate(2-) + Water => proton + hydrogenphosphate + 4-Hydroxynitrobenzene, p-Nitrophenol  (cytosol)
   Genes: 563191.3.peg.289
Subsystem: Aminobenzoate degradation

1. 2-Aminoadipate 6-semialdehyde, EC 1.2.1.31, 1.4.1.18
   L-allysine => Water + proton + 1-piperideine-6-carboxylate  (cytosol)
Subsystem: Tropane, piperidine and pyridine alkaloid biosynthesis

1. carbamate hydro-lyase
   Carbamate + 2 proton <=> Carbon dioxide + Ammonium  (cytosol)
Subsystem: Nitrogen metabolism

1. 4-carboxymuconolactone decarboxylase, EC 4.1.1.44
   2-Carboxy-2,5-dihydro-5-oxofuran-2-acetate + proton => 5-Oxo-4,5-dihydrofuran-2-acetate + Carbon dioxide  (cytosol)
   Genes: 563191.3.peg.555
Subsystem: Benzoate degradation

1. Coproporphyrinogen Oxidase (O2 Required), EC 1.3.3.3
   Coproporphyrinogen III + 2 proton + O2 => 2 Carbon dioxide + 2 Water + Protoporphyrinogen IX  (cytosol)
   Genes: 563191.3.peg.1263
Subsystem: Heme synthesis

1. Dimethylallyltranstransferase, EC 2.5.1.1
   Dimethylallyl diphosphate + Isopentenyl diphosphate => Geranyl diphosphate + Diphosphate  (cytosol)
   Genes: 563191.3.peg.827
2. Geranyltranstransferase, EC 2.5.1.10
   Geranyl diphosphate + Isopentenyl diphosphate => Farnesyl diphosphate + Diphosphate  (cytosol)
   Genes: 563191.3.peg.827
Subsystem: Cholesterol metabolism

1. D-Fructose 1-Phosphate D-Glyceraldehyde-3-Phosphate-Lyase, EC 4.1.2.13
   D-Fructose 1-phosphate <=> Dihydroxyacetone phosphate + D-Glyceraldehyde  (cytosol)
   Genes: 563191.3.peg.809
2. Phosphomannomutase, EC 5.4.2.8
   D-Mannose 1-phosphate <=> D-Mannose 6-phosphate  (cytosol)
   Genes: 563191.3.peg.1966
Subsystem: Fructose and mannose metabolism

1. Glucose-1-Phosphate Thymidylyltransferase, EC 2.7.7.24
   dTTP + D-Glucose 1-phosphate + proton => dTDP-glucose(2-) + Diphosphate  (cytosol)
   Genes: 563191.3.peg.1517
2. DTDPglucose 4, 6-Dehydratase, EC 4.2.1.46
   dTDP-glucose(2-) => dTDP-4-dehydro-6-deoxy-alpha-D-glucose(2-) + Water  (cytosol)
   Genes: 563191.3.peg.1513 or 563191.3.peg.1518
Subsystem: Nucleotide sugar metabolism

1. UTP-Glucose-1-Phosphate Uridylyltransferase
   D-Glucose 1-phosphate + proton + UTP <=> Diphosphate + UDPglucose  (cytosol)
   Genes: 563191.3.peg.1505 or 563191.3.peg.419
2. UDPglucose 4-Epimerase, EC 5.1.3.2
   UDPglucose <=> UDP-D-galactose(2-)  (cytosol)
   Genes: (563191.3.peg.1926 and 563191.3.peg.1967) or 563191.3.peg.548
Subsystem: Galactose metabolism

1. Glutamyl-tRNA synthetase, EC 6.1.1, 6.1.1.17, 6.1.1.24
   ATP + L-glutamate + tRNA (Glu) => AMP + L-Glutamyl-tRNA(Glu) + Diphosphate  (cytosol)
   Genes: 563191.3.peg.1147 or 563191.3.peg.1813
Subsystem: tRNA Charging

1. GTP Cyclohydrolase I, EC 3.5.4.16
   GTP + Water => 7,8-dihydroneopterin 3-triphosphate(4-) + Formate + proton  (cytosol)
   Genes: 563191.3.peg.2063
Subsystem: Tetrahydrobiopterin metabolism

1. Isopentenyl-Diphosphate D-Isomerase, EC 5.3.3.2
   Isopentenyl diphosphate <=> Dimethylallyl diphosphate  (cytosol)
   Genes: 563191.3.peg.231
Subsystem: Squalene and cholesterol synthesis

1. Inorganic Diphosphatase, EC 3.6.1.1
   Water + Diphosphate => proton + 2 hydrogenphosphate  (cytosol)
   Genes: 563191.3.peg.125
Subsystem: Oxidative phosphorylation

1. RE3351C
   5-Hydroxyisourate + Water <=> (R)-Allantoin + Carbon dioxide  (cytosol)
Subsystem: Others

1. hydrogen peroxide reductase (thioredoxin), EC 1.11.1.15, 1.11.1.16
   Hydrogen peroxide + Reduced thioredoxin => 2 Water + Oxidized thioredoxin  (cytosol)
   Genes: 563191.3.peg.1163 or 563191.3.peg.1824
Subsystem: ROS detoxification